AGORA2 Escherichia coli O104 H4 str Ec11 9941: Ascorbate and aldarate metabolism
Organism: Escherichia coli O104 H4 str Ec11 9941
8 reactions and 10 genes.

1. 2-Dehydro-3-deoxy-L-arabinonate hydro-lyase (2DDPENTHL), EC 4.2.1.43
   2-Dehydro-3-deoxy-L-pentonate => 2,5-Dioxopentanoate + H2O  (cytosol)
   Genes: WP_000048190.1 or AK817_RS01420

2. L-ascorbate 6-phosphate lactonase (ASCBPL), EC 3.1.1.-
   L-ascorbate-6-phosphate + H2O => 3-keto-L-gulonate-6-phosphate + H+  (cytosol)
   Genes: AK817_RS13550

3. galactarate dehydratase (GALCTD), EC 4.2.1.42
   D-Galactarate => 5-Dehydro-4-deoxy-D-glucarate + H2O  (cytosol)
   Genes: AK817_RS07455 or (WP_001226604.1 or AK817_RS11135)

4. 5-dehydro-4-deoxyglucarate aldolase (GLCRAL), EC 4.1.2.20
   5-Dehydro-4-deoxy-D-glucarate => 2-Hydroxy-3-oxopropanoate + Pyruvate  (cytosol)
   Genes: AK817_RS07445

5. 2-dehydro-3-deoxyglucarate aldolase (EC 4.1.2.20) (2DH3DGLCA)
   2-Hydroxy-3-oxopropanoate + Pyruvate <=> 2-Dehydro-3-deoxy-D-glucarate  (cytosol)
   Genes: AK817_RS07445

6. glucarate dehydratase (GLCRD), EC 4.2.1.40
   D-glucarate(2-) => 5-Dehydro-4-deoxy-D-glucarate + H2O  (cytosol)
   Genes: WP_000098237.1 or AK817_RS05150

7. D-glucarate hydro-lyase (GLCRHL), EC 4.2.1.40
   D-glucarate(2-) => 2-Dehydro-3-deoxy-D-glucarate + H2O  (cytosol)
   Genes: AK817_RS05150 or WP_000098237.1

8. L-Gulono-1,4-lactone lactonohydrolase (LGCN14LACH)
   L-gulono-1,4-lactone + H2O <=> L-gulonate + H+  (cytosol)
   Genes: WP_000635545.1